Lactobacillus backii strain L101 (Tjmoutinho/Lactobacillus): Atrazine degradation
Organism: Loigolactobacillus backii
4 reactions and 2 genes.
The model file names no subsystems; reactions are grouped by the subsystem or pathway that their identifiers have in BiGG, VMH, KEGG or MetaCyc, so a group may be only a fragment of its pathway.

reaction | equation | compartment | EC | gene rule | PMID
rxn04779 | H2O + H+ + Cyromazine ⇌ NH3 + N-Cyclopropylammeline | cytosol | 3.5.4.- | 375175__SBML_DOT&SBML_DOT__peg_._1587 | -
rxn04780 | H2O + H+ + N-Cyclopropylammeline ⇌ NH3 + N-Cyclopropylammelide | cytosol | 3.5.4.- | 375175__SBML_DOT&SBML_DOT__peg_._1587 | -
rxn04781 | H2O + H+ + N-Cyclopropylammelide ⇌ Cyanuric acid + Cyclopropylamine | cytosol | 3.5.4.- | 375175__SBML_DOT&SBML_DOT__peg_._1587 | -
biuret amidohydrolase | H2O + Biuret ⇌ NH3 + Allophanate | cytosol | 3.5.1.84 | 375175__SBML_DOT&SBML_DOT__peg_._1572 | -